De Novo Triacylglycerol Biosynthesis TG(22:2(13Z,16Z)/18:3(9Z,12Z,15Z)/20:5(5Z,8Z,11Z,14Z,17Z)) (SMP0157413)

Organism: Bos taurus
Category: Metabolite Pathway / Metabolic
Propagated by homology from SMP0025171

Summary:
A triglyceride (TG, triacylglycerol, TAG, or triacylglyceride) is an ester derived from glycerol and three fatty acids. Triglycerides are the main constituents of body fat in humans and other animals, as well as vegetable fat. They are also present in the blood to enable the bidirectional transference of adipose fat and blood glucose from the liver, and are a major component of human skin oils. (Wikipedia) De novo biosynthesis of triglycerides is also known as the phosphatidic acid pathway, and it is mainly associated with the liver and adipose tissue. All membrane-localized enzymes are coloured dark green in the image. First, dihydroxyacetone phosphate (or glycerone phosphate) from glycolysis is used by the cytosolic enzyme glycerol-3-phosphate dehydrogenase [NAD(+)] to synthesize sn-glycerol 3-phosphate. Second, the mitochondrial outer membrane enzyme glycerol-3-phosphate acyltransferase esterifies an acyl-group to the sn-1 position of sn-glycerol 3-phosphate to form 1-acyl-sn-glycerol 3-phosphate (lysophosphatidic acid or LPA). The next three steps are localized to the endoplasmic reticulum membrane. The enzyme 1-acyl-sn-glycerol-3-phosphate acyltransferase converts LPA into phosphatidic acid (1,2-diacyl-sn-glycerol 3-phosphate) by esterifying an acyl-group to the sn-2 position of the glycerol backbone. Next, magnesium-dependent phosphatidate phosphatase catalyzes the conversion of phosphatidic acid into diacylglycerol. Last, the enzyme diacylglycerol O-acyltransferase synthesizes triacylglycerol from diacylglycerol and a fatty acyl-CoA.

Reactions among these elements:
1. Dihydroxyacetone phosphate + NADH => Glycerol 3-phosphate + NAD; catalysed by Glycerol-3-phosphate dehydrogenase [NAD(+)], cytoplasmic (GPD1)
2. Docosadienoyl-CoA + Glycerol 3-phosphate => Coenzyme A + LysoPA(22:2(13Z,16Z)/0:0); catalysed by Glycerol-3-phosphate acyltransferase (GNPAT)
3. LysoPA(22:2(13Z,16Z)/0:0) + α-Linolenoyl-CoA => Coenzyme A + PA(22:2(13Z,16Z)/18:3(9Z,12Z,15Z)); catalysed by 1-Acyl-sn-glycerol-3-phosphate acyltransferase
4. PA(22:2(13Z,16Z)/18:3(9Z,12Z,15Z)) + Water => DG(22:2(13Z,16Z)/18:3(9Z,12Z,15Z)/0:0) + Phosphate; catalysed by Phosphatidate phosphatase
5. DG(22:2(13Z,16Z)/18:3(9Z,12Z,15Z)/0:0) + Eicosapentaenoyl-CoA => TG(22:2(13Z,16Z)/18:3(9Z,12Z,15Z)/20:5(5Z,8Z,11Z,14Z,17Z)) + Coenzyme A; catalysed by Diacylglycerol O-acyltransferase

Proteins:
Glycerol-3-phosphate dehydrogenase [NAD(+)], cytoplasmic (GPD1, Q5EA88)

Metabolites:
Coenzyme A; DG(22:2(13Z,16Z)/18:3(9Z,12Z,15Z)/0:0); Dihydroxyacetone phosphate; Docosadienoyl-CoA; Eicosapentaenoyl-CoA; Glycerol 3-phosphate; Hydrogen Ion; LysoPA(22:2(13Z,16Z)/0:0); NAD; NADH; PA(22:2(13Z,16Z)/18:3(9Z,12Z,15Z)); Phosphate; TG(22:2(13Z,16Z)/18:3(9Z,12Z,15Z)/20:5(5Z,8Z,11Z,14Z,17Z)); Water; α-Linolenoyl-CoA

References:
PMID 16305752, PMID 16276094, PMID 11860120, PMID 19393038, PMID 11827942, PMID 12077321